Valine, Leucine, and Isoleucine Metabolism in Escherichia coli str. K-12 substr. MG1655
Subsystem of iteration3_140601_iDM2014 (dmccloskey/SBaaS), a genome-scale metabolic model of Escherichia coli str. K-12 substr. MG1655. It holds 18 reactions and 10 genes.

1. L-threonine deaminase, EC 4.3.1.19
   L-Threonine => Ammonium + 2-Oxobutanoate  (cytoplasm)
   Genes: tdcB or ilvA

2. 2obut_and_pyr_to_3mop
   2-Oxobutanoate + Pyruvate + NADPH + 2 H+ => CO2 + (S)-3-Methyl-2-oxopentanoate + H2O + NADP+  (cytoplasm)

3. ILETA_reverse
   L-Glutamate + (S)-3-Methyl-2-oxopentanoate => L-Isoleucine + 2-Oxoglutarate  (cytoplasm)
   Genes: ilvE

4. isoleucine transaminase, EC 2.6.1.42
   L-Isoleucine + 2-Oxoglutarate => L-Glutamate + (S)-3-Methyl-2-oxopentanoate  (cytoplasm)
   Genes: ilvE

5. leucine transaminase (irreversible), EC 2.6.1.42, 2.6.1.6, 2.6.1.67
   L-Glutamate + 4-Methyl-2-oxopentanoate => L-Leucine + 2-Oxoglutarate  (cytoplasm)
   Genes: ilvE or tyrB

6. valine transaminase, EC 2.6.1.42, 2.6.1.6
   L-Valine + 2-Oxoglutarate => L-Glutamate + 3-Methyl-2-oxobutanoate  (cytoplasm)
   Genes: ilvE

7. 2-isopropylmalate synthase, EC 2.3.3.13
   H2O + 3-Methyl-2-oxobutanoate + Acetyl-CoA => CoA + 3-Carboxy-3-hydroxy-4-methylpentanoate + H+  (cytoplasm)
   Genes: leuA

8. IPPMIb_reverse
   3-Carboxy-3-hydroxy-4-methylpentanoate => H2O + 2-Isopropylmaleate  (cytoplasm)
   Genes: leuD and leuC

9. 2-isopropylmalate hydratase, EC 4.2.1.33
   H2O + 2-Isopropylmaleate => 3-Carboxy-3-hydroxy-4-methylpentanoate  (cytoplasm)
   Genes: leuD and leuC

10. IPPMIa_reverse
   H2O + 2-Isopropylmaleate => 3-Carboxy-2-hydroxy-4-methylpentanoate  (cytoplasm)
   Genes: leuD and leuC

11. 3-isopropylmalate dehydrogenase, EC 1.1.1.85
   NAD+ + 3-Carboxy-2-hydroxy-4-methylpentanoate => 3-Carboxy-4-methyl-2-oxopentanoate + NADH + H+  (cytoplasm)
   Genes: leuB

12. 2-Oxo-4-methyl-3-carboxypentanoate decarboxylation, EC 1.1.1.85
   3-Carboxy-4-methyl-2-oxopentanoate + H+ => CO2 + 4-Methyl-2-oxopentanoate  (cytoplasm)
   Genes: none (spontaneous)

13. 3-isopropylmalate dehydratase, EC 4.2.1.33
   3-Carboxy-2-hydroxy-4-methylpentanoate => H2O + 2-Isopropylmaleate  (cytoplasm)
   Genes: leuD and leuC

14. Valine-pyruvate aminotransferase, EC 2.6.1.66
   L-Alanine + 3-Methyl-2-oxobutanoate => Pyruvate + L-Valine  (cytoplasm)
   Genes: avtA

15. VPAMTr_reverse
   Pyruvate + L-Valine => L-Alanine + 3-Methyl-2-oxobutanoate  (cytoplasm)
   Genes: avtA

16. VALTA_reverse
   L-Glutamate + 3-Methyl-2-oxobutanoate => L-Valine + 2-Oxoglutarate  (cytoplasm)
   Genes: ilvE

17. pyr_to_23dhmb
   2 Pyruvate + NADPH + 2 H+ => CO2 + (R)-2,3-Dihydroxy-3-methylbutanoate + NADP+  (cytoplasm)

18. dihydroxy-acid dehydratase (2,3-dihydroxy-3-methylbutanoate), EC 4.2.1.9
   (R)-2,3-Dihydroxy-3-methylbutanoate => H2O + 3-Methyl-2-oxobutanoate  (cytoplasm)
   Genes: ilvD